One subsystem of HalomonasProkkamodelV1 (EnuhBlaise/Halomonas-elongata-Genome-Scale-Model), a genome-scale metabolic model of an organism or community that the file does not name: 5 reactions and 9 genes.
The model file names no subsystems; reactions are grouped by the subsystem or pathway that their identifiers have in BiGG, VMH, KEGG or MetaCyc, so a group may be only a fragment of its pathway.

reaction | equation | compartment | EC | gene rule | PMID
Betaine-aldehyde dehydrogenase | Betaine aldehyde + H2O + NAD+ -> Glycine betaine + 2 H+ + NADH | cytosol | 1.2.1.8 | JKPJFFLP_00720 or JKPJFFLP_05297 | -
Betaine-homocysteine S-methyltransferase | Glycine betaine + L-Homocysteine -> L-Methionine + N,N-Dimethylglycine | cytosol | 2.1.1.5 | - | -
DMGDH | FAD + H2O + N,N-Dimethylglycine <-> FADH2 + Formaldehyde + Sarcosine | cytosol | - | - | -
Glycine-cleavage complex | Glycine + H+ + Lipoylprotein -> CO2 + S Aminomethyldihydrolipoylprotein | cytosol | 1.4.4.2 | JKPJFFLP_04261 or JKPJFFLP_04262 or (JKPJFFLP_03716 and JKPJFFLP_04261 and JKPJFFLP_04262) or (JKPJFFLP_00642 and JKPJFFLP_03716 and JKPJFFLP_04261 and JKPJFFLP_04262) | -
2-Oxobutanoate dehydrogenase, cytosolic | 2-Oxobutanoate + CoA + NAD+ -> CO2 + NADH + Propanoyl-CoA | cytosol | - | JKPJFFLP_04804 and JKPJFFLP_04805 and JKPJFFLP_04806 | -

Subsystem: Glycine, serine and threonine metabolism